A KEGG organism pathway
Organism: Aquihabitans sp. G128 (Prokaryotes > Bacteria > Actinomycetota > Aquihabitans) (part 2 of 2)
The steps and any description are KEGG's general ones. This genome's genes are matched to them by orthology.

Further reactions:
* L-Glutamate <=> L-Glutamine. 2 L-Glutamate + NADP+ <=> L-Glutamine + 2-Oxoglutarate + NADPH + H+ (R00114, EC 1.4.1.13). Catalysed by glutamate synthase (NADPH) large chain: gltB; glutamate synthase (NADPH) small chain: KSP35_04745.
* L-Glutamate <=> 2-Oxoglutarate. L-Glutamate + NAD+ + H2O <=> 2-Oxoglutarate + Ammonia + NADH + H+ (R00243, EC 1.4.1.3). Catalysed by glutamate dehydrogenase (NAD(P)+): KSP35_02800.
* 2-Oxoglutarate <=> Succinyl-CoA. 2-Oxoglutarate + CoA + NAD+ <=> Succinyl-CoA + CO2 + NADH + H+ (R08549, EC 1.2.1.105). Catalysed by dihydrolipoyl dehydrogenase: lpdA.
* L-Glutamate <=> 4-Aminobutanoate. L-Glutamate <=> 4-Aminobutanoate + CO2 (R00261, EC 4.1.1.15). Catalysed by glutamate decarboxylase: KSP35_12080.
* 4-Aminobutanoate <=> Succinate semialdehyde. 4-Aminobutanoate + 2-Oxoglutarate <=> Succinate semialdehyde + L-Glutamate (R01648, EC 2.6.1.19). Catalysed by 4-aminobutyrate aminotransferase: KSP35_02960; 4-aminobutyrate aminotransferase / (S)-3-amino-2-methylpropionate transaminase / 5-aminovalerate transaminase: gabT.
* L-Glutamate <=> L-Glutamyl-tRNA(Glu). tRNA(Glu) + L-Glutamate + ATP <=> L-Glutamyl-tRNA(Glu) + Diphosphate + AMP (R05578, EC 6.1.1.17). Catalysed by glutamyl-tRNA synthetase: gltX (KSP35_09915), gluQRS (KSP35_15135).
* L-Glutamyl-tRNA(Glu) <=> (S)-4-Amino-5-oxopentanoate. L-Glutamyl-tRNA(Glu) + NADPH + H+ <=> (S)-4-Amino-5-oxopentanoate + tRNA(Glu) + NADP+ (R04109, EC 1.2.1.70). Catalysed by glutamyl-tRNA reductase: hemA (KSP35_17535).
* (S)-4-Amino-5-oxopentanoate <=> 5-Aminolevulinate. 5-Aminolevulinate <=> (S)-4-Amino-5-oxopentanoate (R02272, EC 5.4.3.8). Catalysed by glutamate-1-semialdehyde 2,1-aminomutase: KSP35_11225, hemL (KSP35_17595).
* 5-Aminolevulinate <=> Porphobilinogen. 2 5-Aminolevulinate <=> Porphobilinogen + 2 H2O (R00036, EC 4.2.1.24). Catalysed by porphobilinogen synthase: hemB (KSP35_17590).
* Porphobilinogen <=> Hydroxymethylbilane. 4 Porphobilinogen + H2O <=> Hydroxymethylbilane + 4 Ammonia (R00084, EC 2.5.1.61). Catalysed by hydroxymethylbilane synthase: KSP35_17545.
* Hydroxymethylbilane <=> Uroporphyrinogen III. Hydroxymethylbilane <=> Uroporphyrinogen III + H2O (R03165, EC 4.2.1.75). Catalysed by uroporphyrinogen III methyltransferase / synthase: cobA (KSP35_17555).
* Uroporphyrinogen III <=> Precorrin 2. 2 S-Adenosyl-L-methionine + Uroporphyrinogen III <=> 2 S-Adenosyl-L-homocysteine + Precorrin 2 (R03194, EC 2.1.1.107). Catalysed by uroporphyrin-III C-methyltransferase: KSP35_12240, KSP35_12260; uroporphyrinogen III methyltransferase / synthase: cobA.
* 3-Phospho-D-glycerate <=> 3-Phosphonooxypyruvate. 3-Phospho-D-glycerate + NAD+ <=> 3-Phosphonooxypyruvate + NADH + H+ (R01513, EC 1.1.1.95). Catalysed by D-3-phosphoglycerate dehydrogenase / 2-oxoglutarate reductase: serA (KSP35_10040).
* D-Fructose 6-phosphate <=> D-Fructose 1,6-bisphosphate. Diphosphate + D-Fructose 6-phosphate <=> Orthophosphate + D-Fructose 1,6-bisphosphate (R00764, EC 2.7.1.90). Catalysed by ATP-dependent phosphofructokinase / diphosphate-dependent phosphofructokinase: KSP35_05680.
* D-Ribose 5-phosphate <=> 5-Phospho-alpha-D-ribose 1-diphosphate. ATP + D-Ribose 5-phosphate <=> AMP + 5-Phospho-alpha-D-ribose 1-diphosphate (R01049, EC 2.7.6.1). Catalysed by ribose-phosphate pyrophosphokinase: KSP35_22260.
* Glutaconyl-1-CoA <=> Crotonoyl-CoA. Glutaconyl-1-CoA <=> Crotonoyl-CoA + CO2 (R03028, EC 1.3.8.6, 7.2.4.5). Catalysed by glutaconyl-CoA/methylmalonyl-CoA decarboxylase subunit gamma: KSP35_02665.
* L-Serine <=> 5,10-Methylenetetrahydromethanopterin. L-Serine + 5,6,7,8-Tetrahydromethanopterin <=> 5,10-Methylenetetrahydromethanopterin + Glycine + H2O (R09099, EC 2.1.2.1). Catalysed by glycine hydroxymethyltransferase: KSP35_10505.
* 2-Phospho-D-glycerate <=> 3-Phospho-D-glycerate (R01518, EC 5.4.2.11). Catalysed by 2,3-bisphosphoglycerate-dependent phosphoglycerate mutase: gpmA (KSP35_16290); 2,3-bisphosphoglycerate-dependent phosphoglycerate mutase: KSP35_04515, KSP35_19115.
* alpha-D-Glucose 6-phosphate <=> beta-D-Fructose 6-phosphate (R02740, EC 5.3.1.9). Catalysed by glucose-6-phosphate isomerase: KSP35_17610; glucose/mannose-6-phosphate isomerase: KSP35_08515.
* Formate <=> CO2. Formate + NAD+ <=> H+ + CO2 + NADH (R00519, EC 1.17.1.9). Catalysed by formate dehydrogenase subunit gamma: KSP35_22035.
* S-(Hydroxymethyl)glutathione <=> S-Formylglutathione. S-(Hydroxymethyl)glutathione + NAD+ <=> S-Formylglutathione + NADH + H+ (R06983, EC 1.1.1.284). Catalysed by S-(hydroxymethyl)glutathione dehydrogenase / alcohol dehydrogenase: KSP35_21860.
* Coenzyme F420 <=> Reduced coenzyme F420. Coenzyme F420 + Hydrogen <=> Reduced coenzyme F420 (R03025, EC 1.12.98.1). Catalysed by coenzyme F420 hydrogenase subunit beta: KSP35_10660.
* L-Aspartate 4-semialdehyde <=> (2S,4S)-4-Hydroxy-2,3,4,5-tetrahydrodipicolinate. L-Aspartate 4-semialdehyde + Pyruvate <=> (2S,4S)-4-Hydroxy-2,3,4,5-tetrahydrodipicolinate + H2O (R10147, EC 4.3.3.7). Catalysed by 4-hydroxy-tetrahydrodipicolinate synthase: dapA (KSP35_06345).
* 3-Oxopimeloyl-CoA <=> Glutaryl-CoA. 3-Oxopimeloyl-CoA + CoA <=> Glutaryl-CoA + Acetyl-CoA (R05586, EC 2.3.1.16). Catalysed by acetyl-CoA acyltransferase: KSP35_00960, KSP35_09470, KSP35_13655, KSP35_22700.
* Xanthine <=> Urate. Xanthine + NAD+ + H2O <=> Urate + NADH + H+ (R02103, EC 1.17.1.4). Catalysed by xanthine dehydrogenase YagT iron-sulfur-binding subunit: KSP35_17180.
* 5-Hydroxyisourate <=> 5-Hydroxy-2-oxo-4-ureido-2,5-dihydro-1H-imidazole-5-carboxylate. 5-Hydroxyisourate + H2O <=> 5-Hydroxy-2-oxo-4-ureido-2,5-dihydro-1H-imidazole-5-carboxylate (R06601, EC 3.5.2.17). Catalysed by 5-hydroxyisourate hydrolase: uraH (KSP35_22575).
* Ammonia <=> L-Glutamine. ATP + L-Glutamate + Ammonia <=> ADP + Orthophosphate + L-Glutamine (R00253, EC 6.3.1.2). Catalysed by glutamine synthetase: KSP35_04470, KSP35_06025, KSP35_17215.
* Urate <=> 5-Hydroxyisourate. Urate + NADH + H+ + Oxygen <=> 5-Hydroxyisourate + NAD+ + H2O (R09514, EC 1.14.13.113). Catalysed by FAD-dependent urate hydroxylase: KSP35_22580.
* Acrylic acid <=> Acrylamide. Acrylic acid + Ammonia <=> Acrylamide + H2O (R05551, EC 3.5.1.4). Catalysed by amidase: KSP35_09705, KSP35_12145, KSP35_20530, KSP35_20800, KSP35_22540.
* 3'-Phosphoadenylyl sulfate <=> Adenylyl sulfate. 3'-Phosphoadenylyl sulfate + H2O <=> Adenylyl sulfate + Orthophosphate (R00508, EC 3.1.3.7). Catalysed by 3'(2'), 5'-bisphosphate nucleotidase: KSP35_01280.
* O-Succinyl-L-homoserine + Hydrogen sulfide <=> L-Homocysteine + Succinate (R01288, EC 2.5.1.-). Catalysed by O-succinylhomoserine sulfhydrylase: KSP35_01705.
* Thiosulfate <=> Sulfite. Thiosulfate + Cyanide ion <=> Sulfite + Thiocyanate (R01931, EC 2.8.1.1). Catalysed by thiosulfate/3-mercaptopyruvate sulfurtransferase: KSP35_06610.
* D-Glucose 1-phosphate <=> UDP-glucose. UTP + D-Glucose 1-phosphate <=> Diphosphate + UDP-glucose (R00289, EC 2.7.7.9). Catalysed by UTP--glucose-1-phosphate uridylyltransferase: galU (KSP35_11010).
* UDP-glucose <=> UDP-glucuronate. UDP-glucose + H2O + 2 NAD+ <=> UDP-glucuronate + 2 NADH + 2 H+ (R00286, EC 1.1.1.22). Catalysed by UDPglucose 6-dehydrogenase: KSP35_00820.
* O-Phospho-L-serine <=> L-Serine. O-Phospho-L-serine + H2O <=> L-Serine + Orthophosphate (R00582, EC 3.1.3.3). Catalysed by phosphoserine / homoserine phosphotransferase: thrH (KSP35_10560).
* Ethanol <=> Acetaldehyde. Ethanol + NAD+ <=> Acetaldehyde + NADH + H+ (R00754, EC 1.1.1.1). Catalysed by S-(hydroxymethyl)glutathione dehydrogenase / alcohol dehydrogenase: KSP35_21860; alcohol dehydrogenase, propanol-preferring: KSP35_08205.
* D-Glucose 1-phosphate <=> alpha-D-Glucose. D-Glucose 1-phosphate + H2O <=> alpha-D-Glucose + Orthophosphate (R00947, EC 3.1.3.10). Catalysed by glucose-1-phosphatase: KSP35_09360, KSP35_20625.
* alpha-D-Glucose <=> beta-D-Glucose (R01602, EC 5.1.3.3). Catalysed by aldose 1-epimerase: KSP35_23130.
* beta-D-Glucose <=> beta-D-Glucose 6-phosphate. ATP + beta-D-Glucose <=> ADP + beta-D-Glucose 6-phosphate (R01600, EC 2.7.1.2). Catalysed by glucokinase: KSP35_05615, KSP35_05730, KSP35_07070.
* alpha-D-Glucose <=> alpha-D-Glucose 6-phosphate. ATP + alpha-D-Glucose <=> ADP + alpha-D-Glucose 6-phosphate (R01786, EC 2.7.1.2). Catalysed by glucokinase: KSP35_05615, KSP35_05730, KSP35_07070.
* D-Glucose 1-phosphate <=> alpha-D-Glucose 6-phosphate (R00959, EC 5.4.2.2). Catalysed by phosphomannomutase / phosphoglucomutase: KSP35_03995.
* Butanoyl-CoA <=> Crotonoyl-CoA. Butanoyl-CoA + NADP+ <=> Crotonoyl-CoA + NADPH + H+ (R09738, EC 1.3.1.86). Catalysed by crotonyl-CoA reductase: ccrA (KSP35_14110).
* Cholest-4-en-3-one <=> Delta4-Dafachronic acid. Cholest-4-en-3-one + 6 Reduced ferredoxin + 6 H+ + 3 Oxygen <=> Delta4-Dafachronic acid + 6 Oxidized ferredoxin + 4 H2O (R11357, EC 1.14.15.29). Catalysed by cholest-4-en-3-one 26-monooxygenase: KSP35_04805, KSP35_04815.
* Delta4-Dafachronic acid <=> (25S)-3-Oxocholest-4-en-26-oyl-CoA. ATP + Delta4-Dafachronic acid + CoA <=> AMP + Diphosphate + (25S)-3-Oxocholest-4-en-26-oyl-CoA (R10770, EC 6.2.1.42). Catalysed by 3-oxocholest-4-en-26-oate---CoA ligase: KSP35_00645, KSP35_01185, KSP35_04590, KSP35_07195, KSP35_07205, KSP35_09110, KSP35_09215, KSP35_13515.
* (25S)-3-Oxocholest-4-en-26-oyl-CoA <=> 3-Oxocholest-4,24-dien-26-oyl-CoA. (25S)-3-Oxocholest-4-en-26-oyl-CoA + Acceptor <=> 3-Oxocholest-4,24-dien-26-oyl-CoA + Reduced acceptor (R13463, EC 1.3.99.-). Catalysed by 3-oxocholest-4-en-26-oyl-CoA dehydrogenase alpha subunit: KSP35_00700, KSP35_09185; 3-oxocholest-4-en-26-oyl-CoA dehydrogenase beta subunit: KSP35_09180.
* Cholest-4-en-3-one <=> (25R)-3-Oxocholest-4-en-26-oate. Cholest-4-en-3-one + 6 Reduced [2Fe-2S] ferredoxin + 3 Oxygen <=> (25R)-3-Oxocholest-4-en-26-oate + 6 Oxidized [2Fe-2S] ferredoxin + 4 H2O (R11361, EC 1.14.15.28). Catalysed by cholest-4-en-3-one 26-monooxygenase: KSP35_16625.
* (25R)-3-Oxocholest-4-en-26-oate <=> (25R)-3-Oxocholest-4-en-26-oyl-CoA. (25R)-3-Oxocholest-4-en-26-oate + ATP + CoA <=> (25R)-3-Oxocholest-4-en-26-oyl-CoA + AMP + Diphosphate (R13461, EC 6.2.1.42). Catalysed by 3-oxocholest-4-en-26-oate---CoA ligase: KSP35_00645, KSP35_01185, KSP35_04590, KSP35_07195, KSP35_07205, KSP35_09110, KSP35_09215, KSP35_13515.
* Pyridoxine <=> Pyridoxal. Pyridoxine + NADP+ <=> Pyridoxal + NADPH + H+ (R01708, EC 1.1.1.65). Catalysed by pyridoxine 4-dehydrogenase: KSP35_14895, KSP35_15865.
* Pyridoxamine <=> Pyridoxal. Pyridoxamine + H2O + Oxygen <=> Pyridoxal + Ammonia + Hydrogen peroxide (R01710, EC 1.4.3.5). Catalysed by pyridoxamine 5'-phosphate oxidase: pdxH (KSP35_13820).
* Pyridoxine <=> Pyridoxal. Pyridoxine + Oxygen <=> Pyridoxal + Hydrogen peroxide (R01711, EC 1.4.3.5). Catalysed by pyridoxamine 5'-phosphate oxidase: pdxH.
* L-Homoserine <=> O-Phospho-L-homoserine. ATP + L-Homoserine <=> ADP + O-Phospho-L-homoserine (R01771, EC 2.7.1.39). Catalysed by phosphoserine / homoserine phosphotransferase: thrH.
* O-Phospho-L-homoserine <=> L-Threonine. O-Phospho-L-homoserine + H2O <=> L-Threonine + Orthophosphate (R01466, EC 4.2.3.1). Catalysed by threonine synthase: thrC (KSP35_10605).
* L-Threonine <=> Glycine. L-Threonine <=> Glycine + Acetaldehyde (R00751, EC 4.1.2.48). Catalysed by threonine aldolase: KSP35_02720.
* L-Homoserine <=> L-Aspartate 4-semialdehyde. L-Homoserine + NAD+ <=> L-Aspartate 4-semialdehyde + NADH + H+ (R01773, EC 1.1.1.3). Catalysed by homoserine dehydrogenase: KSP35_10610.
* L-Homoserine <=> L-Aspartate 4-semialdehyde. L-Homoserine + NADP+ <=> L-Aspartate 4-semialdehyde + NADPH + H+ (R01775, EC 1.1.1.3). Catalysed by homoserine dehydrogenase: KSP35_10610.
* L-Homoserine <=> O-Succinyl-L-homoserine. Succinyl-CoA + L-Homoserine <=> CoA + O-Succinyl-L-homoserine (R01777, EC 2.3.1.46). Catalysed by homoserine O-acetyltransferase/O-succinyltransferase: KSP35_01700.
* N-Succinyl-LL-2,6-diaminoheptanedioate <=> LL-2,6-Diaminoheptanedioate. N-Succinyl-LL-2,6-diaminoheptanedioate + H2O <=> Succinate + LL-2,6-Diaminoheptanedioate (R02734, EC 3.5.1.18). Catalysed by succinyl-diaminopimelate desuccinylase: dapE (KSP35_06755).
* LL-2,6-Diaminoheptanedioate <=> meso-2,6-Diaminoheptanedioate (R02735, EC 5.1.1.7). Catalysed by diaminopimelate epimerase: dapF (KSP35_06780).
* L-Fuculose 1-phosphate <=> (S)-Lactaldehyde + Glycerone phosphate. L-Fuculose 1-phosphate <=> Glycerone phosphate + (S)-Lactaldehyde (R02262, EC 4.1.2.17). Catalysed by L-fuculose-phosphate aldolase: KSP35_14205.
* 2-Carboxy-2,5-dihydro-5-oxofuran-2-acetate <=> 2-Oxo-2,3-dihydrofuran-5-acetate. 2-Carboxy-2,5-dihydro-5-oxofuran-2-acetate <=> 2-Oxo-2,3-dihydrofuran-5-acetate + CO2 (R03470, EC 4.1.1.44). Catalysed by 4-carboxymuconolactone decarboxylase: KSP35_03540.
* D-Allose 6-phosphate <=> D-Allulose 6-phosphate (R09030, EC 5.3.1.6). Catalysed by ribose 5-phosphate isomerase B: rpiB.
* 3-Hydroxy-3-(4-methylpent-3-en-1-yl)glutaryl-CoA <=> 7-Methyl-3-oxo-6-octenoyl-CoA. 3-Hydroxy-3-(4-methylpent-3-en-1-yl)glutaryl-CoA <=> 7-Methyl-3-oxo-6-octenoyl-CoA + Acetate (R08090, EC 4.1.3.4). Catalysed by hydroxymethylglutaryl-CoA lyase: KSP35_04060.
* 7-Methyl-3-oxo-6-octenoyl-CoA <=> 5-Methylhex-4-enoyl-CoA + Acetyl-CoA. 7-Methyl-3-oxo-6-octenoyl-CoA + CoA <=> 5-Methylhex-4-enoyl-CoA + Acetyl-CoA (R08091, EC 2.3.1.16). Catalysed by acetyl-CoA acyltransferase: KSP35_00960, KSP35_09470, KSP35_13655, KSP35_22700.
* (2E)-5-Methylhexa-2,4-dienoyl-CoA <=> 3-Hydroxy-5-methylhex-4-enoyl-CoA. (2E)-5-Methylhexa-2,4-dienoyl-CoA + H2O <=> 3-Hydroxy-5-methylhex-4-enoyl-CoA (R08093, EC 4.2.1.17). Catalysed by enoyl-CoA hydratase: KSP35_17420, KSP35_22495.
* 5-Methyl-3-oxo-4-hexenoyl-CoA <=> 3-Methylcrotonyl-CoA. 5-Methyl-3-oxo-4-hexenoyl-CoA + CoA <=> 3-Methylcrotonyl-CoA + Acetyl-CoA (R08095, EC 2.3.1.16). Catalysed by acetyl-CoA acyltransferase: KSP35_00960, KSP35_09470, KSP35_13655, KSP35_22700.
* O-Phospho-L-serine <=> 3-Phosphonooxypyruvate. O-Phospho-L-serine + 2-Oxoglutarate <=> 3-Phosphonooxypyruvate + L-Glutamate (R04173, EC 2.6.1.52). Catalysed by phosphoserine aminotransferase: serC (KSP35_10055).
* 2,3,4,5-Tetrahydrodipicolinate <=> (2S,4S)-4-Hydroxy-2,3,4,5-tetrahydrodipicolinate. 2,3,4,5-Tetrahydrodipicolinate + NAD+ + H2O <=> (2S,4S)-4-Hydroxy-2,3,4,5-tetrahydrodipicolinate + NADH + H+ (R04198, EC 1.17.1.8). Catalysed by 4-hydroxy-tetrahydrodipicolinate reductase: dapB (KSP35_06455).
* 2,3,4,5-Tetrahydrodipicolinate <=> (2S,4S)-4-Hydroxy-2,3,4,5-tetrahydrodipicolinate. 2,3,4,5-Tetrahydrodipicolinate + NADP+ + H2O <=> (2S,4S)-4-Hydroxy-2,3,4,5-tetrahydrodipicolinate + NADPH + H+ (R04199, EC 1.17.1.8). Catalysed by 4-hydroxy-tetrahydrodipicolinate reductase: dapB.
* 2,3,4,5-Tetrahydrodipicolinate <=> N-Succinyl-2-L-amino-6-oxoheptanedioate. Succinyl-CoA + 2,3,4,5-Tetrahydrodipicolinate + H2O <=> CoA + N-Succinyl-2-L-amino-6-oxoheptanedioate (R04365, EC 2.3.1.117). Catalysed by 2,3,4,5-tetrahydropyridine-2,6-dicarboxylate N-succinyltransferase: dapD (KSP35_06770).
* N-Succinyl-LL-2,6-diaminoheptanedioate <=> N-Succinyl-2-L-amino-6-oxoheptanedioate. N-Succinyl-LL-2,6-diaminoheptanedioate + 2-Oxoglutarate <=> N-Succinyl-2-L-amino-6-oxoheptanedioate + L-Glutamate (R04475, EC 2.6.1.17). Catalysed by acetylornithine/N-succinyldiaminopimelate aminotransferase: KSP35_03620; N-succinyldiaminopimelate aminotransferase: KSP35_02500.
* 1,2-Dichloroethane <=> 2-Chloroethanol. 1,2-Dichloroethane + H2O <=> 2-Chloroethanol + Hydrochloric acid (R05284, EC 3.8.1.5). Catalysed by haloalkane dehalogenase: KSP35_16000.
* Chloroacetaldehyde <=> Chloroacetic acid. Chloroacetaldehyde + NAD+ + H2O <=> Chloroacetic acid + NADH + H+ (R05286, EC 1.2.1.3). Catalysed by aldehyde dehydrogenase (NAD+): KSP35_03555, KSP35_04395, KSP35_16605, KSP35_18955.
* trans-1,3-Dichloropropene <=> trans-3-Chloro-2-propene-1-ol. trans-1,3-Dichloropropene + H2O <=> trans-3-Chloro-2-propene-1-ol + Hydrochloric acid (R05367, EC 3.8.1.5). Catalysed by haloalkane dehalogenase: KSP35_16000.
* trans-3-Chloro-2-propene-1-ol <=> trans-3-Chloroallyl aldehyde. trans-3-Chloro-2-propene-1-ol + NAD+ <=> trans-3-Chloroallyl aldehyde + NADH + H+ (R05233, EC 1.1.1.1). Catalysed by S-(hydroxymethyl)glutathione dehydrogenase / alcohol dehydrogenase: KSP35_21860; alcohol dehydrogenase, propanol-preferring: KSP35_08205.
* trans-3-Chloroallyl aldehyde <=> trans-3-Chloroacrylic acid. trans-3-Chloroallyl aldehyde + H2O <=> trans-3-Chloroacrylic acid + 2 H+ (R05237, EC 1.2.1.3). Catalysed by aldehyde dehydrogenase (NAD+): KSP35_03555, KSP35_04395, KSP35_16605, KSP35_18955.
* cis-1,3-Dichloropropene <=> cis-3-Chloro-2-propene-1-ol. cis-1,3-Dichloropropene + H2O <=> cis-3-Chloro-2-propene-1-ol + Hydrochloric acid (R05368, EC 3.8.1.5). Catalysed by haloalkane dehalogenase: KSP35_16000.
* cis-3-Chloro-2-propene-1-ol <=> cis-3-Chloroallyl aldehyde. cis-3-Chloro-2-propene-1-ol + NAD+ <=> cis-3-Chloroallyl aldehyde + NADH + H+ (R05234, EC 1.1.1.1). Catalysed by S-(hydroxymethyl)glutathione dehydrogenase / alcohol dehydrogenase: KSP35_21860; alcohol dehydrogenase, propanol-preferring: KSP35_08205.
* cis-3-Chloroallyl aldehyde <=> cis-3-Chloroacrylic acid. cis-3-Chloroallyl aldehyde + H2O <=> cis-3-Chloroacrylic acid + 2 H+ (R05238, EC 1.2.1.3). Catalysed by aldehyde dehydrogenase (NAD+): KSP35_03555, KSP35_04395, KSP35_16605, KSP35_18955.
* 1,3,4,6-Tetrachloro-1,4-cyclohexadiene <=> 2,4,5-Trichloro-2,5-cyclohexadiene-1-ol. 1,3,4,6-Tetrachloro-1,4-cyclohexadiene + H2O <=> 2,4,5-Trichloro-2,5-cyclohexadiene-1-ol + Hydrochloric acid (R05369, EC 3.8.1.5). Catalysed by haloalkane dehalogenase: KSP35_16000.
* 2,4,5-Trichloro-2,5-cyclohexadiene-1-ol <=> 2,5-Dichloro-2,5-cyclohexadiene-1,4-diol. 2,4,5-Trichloro-2,5-cyclohexadiene-1-ol + H2O <=> 2,5-Dichloro-2,5-cyclohexadiene-1,4-diol + Hydrochloric acid (R05370, EC 3.8.1.5). Catalysed by haloalkane dehalogenase: KSP35_16000.
* Benzoylacetyl-CoA <=> Benzoyl-CoA. Benzoylacetyl-CoA + CoA <=> Benzoyl-CoA + Acetyl-CoA (R05506, EC 2.3.1.16). Catalysed by acetyl-CoA acyltransferase: KSP35_00960, KSP35_09470, KSP35_13655, KSP35_22700.
* Phenylpropanoate <=> cis-3-(Carboxy-ethyl)-3,5-cyclo-hexadiene-1,2-diol. Phenylpropanoate + Oxygen + NADH + H+ <=> cis-3-(Carboxy-ethyl)-3,5-cyclo-hexadiene-1,2-diol + NAD+ (R06782, EC 1.14.12.19). Catalysed by 3-phenylpropionate/trans-cinnamate dioxygenase ferredoxin component: KSP35_23435.
* Urea-1-carboxylate <=> CO2. Urea-1-carboxylate + H2O <=> 2 CO2 + 2 Ammonia (R00005, EC 3.5.1.54). Catalysed by allophanate hydrolase: KSP35_08765.
* Limonene-1,2-epoxide <=> Limonene-1,2-diol. Limonene-1,2-epoxide + H2O <=> Limonene-1,2-diol (R05784, EC 3.3.2.8). Catalysed by limonene-1,2-epoxide hydrolase: KSP35_15935.
* 4'-Hydroxyacetophenone <=> 4-Hydroxyphenyl acetate. 4'-Hydroxyacetophenone + NADPH + H+ + Oxygen <=> 4-Hydroxyphenyl acetate + NADP+ + H2O (R06892, EC 1.14.13.84). Catalysed by 4-hydroxyacetophenone monooxygenase: KSP35_01975.
* 4-Hydroxyphenacyl alcohol <=> 4-Hydroxybenzoate. 4-Hydroxyphenacyl alcohol + Oxygen <=> 4-Hydroxybenzoate + Formate (R01305, EC 1.13.11.41). Catalysed by 2,4'-dihydroxyacetophenone dioxygenase: KSP35_22690.
* 1-Hydroxymethylnaphthalene <=> 1-Naphthaldehyde. 1-Hydroxymethylnaphthalene + NAD+ <=> 1-Naphthaldehyde + NADH + H+ (R06917, EC 1.1.1.1). Catalysed by S-(hydroxymethyl)glutathione dehydrogenase / alcohol dehydrogenase: KSP35_21860; alcohol dehydrogenase, propanol-preferring: KSP35_08205.
* (2-Naphthyl)methanol <=> 2-Naphthaldehyde. (2-Naphthyl)methanol + NAD+ <=> 2-Naphthaldehyde + NADH + H+ (R06927, EC 1.1.1.1). Catalysed by S-(hydroxymethyl)glutathione dehydrogenase / alcohol dehydrogenase: KSP35_21860; alcohol dehydrogenase, propanol-preferring: KSP35_08205.
* 2-Phenylacetamide <=> Phenylacetic acid. 2-Phenylacetamide + H2O <=> Phenylacetic acid + Ammonia (R02540, EC 3.5.1.4). Catalysed by amidase: KSP35_09705, KSP35_12145, KSP35_20530, KSP35_20800, KSP35_22540.
* beta-1,2,3,4,5,6-Hexachlorocyclohexane <=> beta-2,3,4,5,6-Pentachlorocyclohexanol. beta-1,2,3,4,5,6-Hexachlorocyclohexane + H2O <=> beta-2,3,4,5,6-Pentachlorocyclohexanol + Hydrochloric acid (R07669, EC 3.8.1.5). Catalysed by haloalkane dehalogenase: KSP35_16000.
* beta-2,3,4,5,6-Pentachlorocyclohexanol <=> beta-2,3,5,6-Tetrachloro-1,4-cyclohexanediol. beta-2,3,4,5,6-Pentachlorocyclohexanol + H2O <=> beta-2,3,5,6-Tetrachloro-1,4-cyclohexanediol + Hydrochloric acid (R07670, EC 3.8.1.5). Catalysed by haloalkane dehalogenase: KSP35_16000.
* Thiobenzamide <=> Thiobenzamide S-oxide. Thiobenzamide + Oxygen + NADPH + H+ <=> Thiobenzamide S-oxide + NADP+ + H2O (R07836, EC 1.14.13.-). Catalysed by monooxygenase: KSP35_20670.
* Thiobenzamide S-oxide <=> Thiobenzamide S,S-dioxide. Thiobenzamide S-oxide + NADPH + H+ + Oxygen <=> Thiobenzamide S,S-dioxide + NADP+ + H2O (R07837, EC 1.14.13.-). Catalysed by monooxygenase: KSP35_20670.
* Benzamide <=> Benzoate. Benzamide + H2O <=> Benzoate + Ammonia (R05590, EC 3.5.1.4). Catalysed by amidase: KSP35_09705, KSP35_12145, KSP35_20530, KSP35_20800, KSP35_22540.
* (4S)-Limonene-1,2-epoxide <=> (1R,2R,4S)-Limonene-1,2-diol. (4S)-Limonene-1,2-epoxide + H2O <=> (1R,2R,4S)-Limonene-1,2-diol (R09387, EC 3.3.2.8). Catalysed by limonene-1,2-epoxide hydrolase: KSP35_15935.
* 5-Androstene-3,17-dione <=> Androstenedione (R09955, EC 5.3.3.1). Catalysed by steroid Delta-isomerase: KSP35_07770.
* Methanesulfonic acid <=> Sulfite. Methanesulfonic acid + Reduced FMN + Oxygen <=> FMN + Sulfite + H2O + Formaldehyde (R10206, EC 1.14.14.34, 1.14.14.5). Catalysed by FMN reductase: KSP35_13340; alkanesulfonate monooxygenase: KSP35_13345, KSP35_18690.
* 3,24-Dioxocholest-4-en-26-oyl-CoA <=> 3-Oxochol-4-en-24-oyl-CoA. 3,24-Dioxocholest-4-en-26-oyl-CoA + CoA <=> 3-Oxochol-4-en-24-oyl-CoA + Propanoyl-CoA (R13467, EC 2.3.1.16). Catalysed by acetyl-CoA acyltransferase: KSP35_00960, KSP35_09470, KSP35_13655, KSP35_22700.
* 3,22-Dioxochol-4-en-24-oyl-CoA <=> 3-Oxopregnene-20-carboxyl-CoA. 3,22-Dioxochol-4-en-24-oyl-CoA + CoA <=> 3-Oxopregnene-20-carboxyl-CoA + Acetyl-CoA (R13471, EC 2.3.1.16). Catalysed by acetyl-CoA acyltransferase: KSP35_00960, KSP35_09470, KSP35_13655, KSP35_22700.
* 3-[(3aS,4S,5R,7aS)-5-Hydroxy-7a-methyl-1-oxooctahydro-1H-inden-4-yl]-3-oxopropanoyl-CoA <=> (3aS,4S,5R,7aS)-5-Hydroxy-7a-methyl-1-oxooctahydro-1H-indene-4-carboxyl-CoA + Acetyl-CoA. 3-[(3aS,4S,5R,7aS)-5-Hydroxy-7a-methyl-1-oxooctahydro-1H-inden-4-yl]-3-oxopropanoyl-CoA + CoA <=> (3aS,4S,5R,7aS)-5-Hydroxy-7a-methyl-1-oxooctahydro-1H-indene-4-carboxyl-CoA + Acetyl-CoA (R13479, EC 2.3.1.16). Catalysed by acetyl-CoA acyltransferase: KSP35_00960, KSP35_09470, KSP35_13655, KSP35_22700.
* (3aS,4S,5R,7aS)-5-Hydroxy-7a-methyl-1-oxooctahydro-1H-indene-4-carboxyl-CoA <=> (7aS)-7a-Methyl-1,5-dioxo-2,3,5,6,7,7a-hexahydro-1H-indene-4-carboxyl-CoA (R13480). Catalysed by acyl-CoA dehydrogenase: KSP35_09495.
* (3R)-2-(2-carboxyethyl)-3-methyl-6-oxocyclohex-1-ene-1-carboxyl-CoA <=> 9-Carboxy-6-methyl-3,7-dioxononanoyl-CoA. (3R)-2-(2-carboxyethyl)-3-methyl-6-oxocyclohex-1-ene-1-carboxyl-CoA + H2O <=> 9-Carboxy-6-methyl-3,7-dioxononanoyl-CoA (R13482, EC 4.1.-.-). Catalysed by COCHEA-CoA hydrolase alpha subunit: KSP35_09515; COCHEA-CoA hydrolase beta subunit: KSP35_09510.
* 9-Carboxy-6-methyl-3,7-dioxononanoyl-CoA <=> 7-Carboxy-4-methyl-5-oxoheptanoyl-CoA. 9-Carboxy-6-methyl-3,7-dioxononanoyl-CoA + CoA <=> 7-Carboxy-4-methyl-5-oxoheptanoyl-CoA + Acetyl-CoA (R13483, EC 2.3.1.16). Catalysed by acetyl-CoA acyltransferase: KSP35_00960, KSP35_09470, KSP35_13655, KSP35_22700.
* Carboxyguanidine <=> Urea-1-carboxylate. Carboxyguanidine + H2O <=> Urea-1-carboxylate + Ammonia (R13628, EC 3.5.1.140). Catalysed by carboxyguanidine deiminase: KSP35_08780; carboxyguanidine deiminase: KSP35_08775.

Other genes on the map:
* KSP35_07730: CoA transferase [K01796; EC 5.1.99.4]
* KSP35_22530: CoA transferase [K01796; EC 5.1.99.4]
* KSP35_09595: acyl-CoA dehydrogenase family protein [K28222; EC 1.3.99.-]
* KSP35_01250: SDR family NAD(P)-dependent oxidoreductase [K28225; EC 1.1.-.-]
* KSP35_09520: enoyl-CoA hydratase family protein [K28227; EC 4.1.-.-]

The pathway described above: Microbial metabolism in diverse environments - Aquihabitans sp. G128
KEGG pathway aqz01120

Modules complete in this genome:
* Pentose phosphate pathway, oxidative phase, glucose-6P => ribulose-5P (M00006)
* CAM (Crassulacean acid metabolism), dark (M00168)
